Methylglyoxal Metabolism in an organism or community that the file does not name
Subsystem of agita_genomic (mishakula-group/Dechloromonas_agitata_GSM), a genome-scale metabolic model of an organism or community that the file does not name. It holds 3 reactions and 4 genes.
The model file names no subsystems; reactions are grouped by the subsystem or pathway that their identifiers have in BiGG, VMH, KEGG or MetaCyc, so a group may be only a fragment of its pathway.

reaction | equation | compartment | EC | gene rule | PMID
agitata_GLYOX_agitata_c: (R)-S-Lactoylglutathione hydrolase | H2O0 [agitata_c] + (R)-S-Lactoylglutathione0 [agitata_c] + 0.01 agitata_GLYOX_agitata_c upper bound [fraction_reaction] -> GSH0 [agitata_c] + H+0 [agitata_c] + D-Lactate0 [agitata_c] | several | 3.1.2.6, 3.1.2.8 | agitata_NZ_KI912532_1_1889947_1890579 or agitata_NZ_KI912532_1_2305066_2305818 | -
agitata_LALDD2_agitata_c: (R)-Lactaldehyde:NAD+ oxidoreductase | D-Lactaldehyde0 [agitata_c] + NAD0 [agitata_c] + 0.01 agitata_LALDD2_agitata_c upper bound [fraction_reaction] <-> H+0 [agitata_c] + 2-Oxopropanal0 [agitata_c] + NADH0 [agitata_c] + 0.01 agitata_LALDD2_agitata_c lower bound [fraction_reaction] | several | 1.1.1.21, 1.1.1.139 | agitata_NZ_KI912532_1_2258826_2259962 | -
agitata_AACTOOR_agitata_c: aminoacetone:oxygen oxidoreductase(deaminating) | Aminoacetone0 [agitata_c] + H2O0 [agitata_c] + O20 [agitata_c] + 0.01 agitata_AACTOOR_agitata_c upper bound [fraction_reaction] -> H2O20 [agitata_c] + 2-Oxopropanal0 [agitata_c] + NH30 [agitata_c] | several | 1.4.3.4, 1.4.3.9 | agitata_NZ_KI912532_1_389072_387834 | -

Genes: agitata_NZ_KI912532_1_1889947_1890579, agitata_NZ_KI912532_1_2305066_2305818, agitata_NZ_KI912532_1_2258826_2259962, agitata_NZ_KI912532_1_389072_387834